Pentose phosphate pathway in an organism or community that the file does not name
Subsystem of SRR9274596.asm1 (Gibbons-Lab/2021_microbiome_course_data), a genome-scale metabolic model of an organism or community that the file does not name. It holds 15 reactions and 17 genes.
The model file names no subsystems; reactions are grouped by the subsystem or pathway that their identifiers have in BiGG, VMH, KEGG or MetaCyc, so a group may be only a fragment of its pathway.

- D-Glucose 6-phosphate + NADP+ <=> 6-phospho-D-glucono-1,5-lactone + H+ + NADPH in the cytosol. Glucose 6-phosphate dehydrogenase (EC 1.1.1.363, 1.1.1.49), encoded by k141_439_22.
- 6-phospho-D-glucono-1,5-lactone + H2O => 6-Phospho-D-gluconate + H+ in the cytosol. 6-phosphogluconolactonase (EC 3.1.1.31), encoded by k141_231_36 or k141_439_21 or k141_439_22 or k141_486_74.
- 6-Phospho-D-gluconate => 2-Dehydro-3-deoxy-D-gluconate 6-phosphate + H2O in the cytosol. 6-phosphogluconate dehydratase (EC 4.2.1.12), encoded by k141_57_44.
- 2-Dehydro-3-deoxy-D-gluconate 6-phosphate => Glyceraldehyde 3-phosphate + Pyruvate in the cytosol. 2-dehydro-3-deoxy-phosphogluconate aldolase (EC 4.1.2.14, 4.1.2.55), no gene assigned.
- Glyceraldehyde 3-phosphate + Sedoheptulose 7-phosphate <=> D-Erythrose 4-phosphate + D-Fructose 6-phosphate in the cytosol. Transaldolase (EC 2.2.1.2), encoded by k141_343_68.
- Sedoheptulose 1,7-bisphosphate <=> Dihydroxyacetone phosphate + D-Erythrose 4-phosphate in the cytosol. Sedoheptulose 1,7-bisphosphate D-glyceraldehyde-3-phosphate-lyase (EC 4.1.2.13), encoded by k141_176_8.
- D-Erythrose 4-phosphate + D-Xylulose 5-phosphate <=> D-Fructose 6-phosphate + Glyceraldehyde 3-phosphate in the cytosol. Transketolase (EC 2.2.1.1), encoded by k141_360_41 or k141_376_69 or k141_376_70 or (k141_376_69 and k141_376_70).
- Alpha-D-Ribose 5-phosphate + D-Xylulose 5-phosphate <=> Glyceraldehyde 3-phosphate + Sedoheptulose 7-phosphate in the cytosol. Transketolase (EC 2.2.1.1), encoded by k141_360_41 or k141_376_69 or k141_376_70 or (k141_376_69 and k141_376_70).
- ATP + Sedoheptulose 7-phosphate => ADP + H+ + Sedoheptulose 1,7-bisphosphate in the cytosol. Phosphofructokinase (s7p) (EC 2.7.1.11), encoded by k141_294_118 or k141_400_61.
- H2O + Sedoheptulose 1,7-bisphosphate => Phosphate + Sedoheptulose 7-phosphate in the cytosol. Sedoheptulose-bisphosphatase (EC 3.1.3.11, 3.1.3.37), encoded by k141_160_50.
- 6-Phospho-D-gluconate + NADP+ => CO2 + NADPH + D-Ribulose 5-phosphate in the cytosol. Phosphogluconate dehydrogenase (EC 1.1.1.351, 1.1.1.44), encoded by k141_439_23.
- D-Ribulose 5-phosphate <=> D-Xylulose 5-phosphate in the cytosol. Ribulose 5-phosphate 3-epimerase (EC 5.1.3.1), encoded by k141_349_6.
- Alpha-D-Ribose 5-phosphate <=> D-Ribulose 5-phosphate in the cytosol. Ribose-5-phosphate isomerase (EC 5.3.1.6), encoded by k141_360_40.
- D-Glucose 6-phosphate <=> Beta D glucose 6 phosphate in the cytosol. Glucose 6 phosphate isomerase (EC 5.1.3.15, 5.3.1.9), encoded by k141_231_24.
- Beta D glucose 6 phosphate + NADP+ => 6-phospho-D-glucono-1,5-lactone + H+ + NADPH in the cytosol. Beta-D-Glucose-6-phosphate NADP+ 1-oxoreductase (EC 1.1.1.363, 1.1.1.49), encoded by k141_439_22.

Genes: k141_57_44, k141_176_8, k141_439_22, k141_231_24, k141_439_23, k141_294_118, k141_400_61, k141_231_36, k141_439_21, k141_486_74, k141_349_6, k141_360_40, k141_160_50, k141_343_68, k141_360_41, k141_376_69, k141_376_70